1095770.3 (emmamglass/ProbioticsAndWomensHealth): Glycolysis / Gluconeogenesis
Organism: Peptoniphilus timonensis JC401
13 reactions and 16 genes.
The model file names no subsystems; reactions are grouped by the subsystem or pathway that their identifiers have in BiGG, VMH, KEGG or MetaCyc, so a group may be only a fragment of its pathway.
Gene identifiers with a prefix, such as phar:NCTC13077_00186, appear to be sequence matches in KEGG and can belong to other species.

1. Aldehyde Dehydrogenase, Putative (Aldh) (rxn31362_c), EC 1.2.1.3, 1.2.1.5
   Acetaldehyde + H2O + NAD ⇌ NADH + Acetate + 2 H+  (cytosol)
   Genes: phar:NCTC13077_00186

2. Acetyl-Coa Synthetase (rxn30338_c), EC 6.2.1.1
   ATP + CoA + Acetate → PPi + AMP + Acetyl-CoA + H+  (cytosol)
   Genes: mhd:Marky_1817

3. pyruvate synthase (rxn35453_c), EC 1.2.7.-, 1.2.7.1
   CoA + Pyruvate + 2 Oxidizedferredoxin ⇌ CO2 + Acetyl-CoA + H+ + 2 Reducedferredoxin  (cytosol)
   Genes: phar:NCTC13077_00701

4. 3-PGK (rxn38257_c), EC 2.7.2.3
   3-Phosphoglycerate + ATP ⇌ 1,3-Bisphospho-D-glycerate + ADP  (cytosol)
   Genes: mdv:C5Q96_03115 or dfg:B0537_15140 or abas:ACPOL_0015

5. 3-phosphoglyceraldehyde dehydrogenase (rxn38113_c), EC 1.2.1.12, 1.2.1.59
   NAD + Phosphate + Glyceraldehyde3-phosphate ⇌ NADH + H+ + 1,3-Bisphospho-D-glycerate  (cytosol)
   Genes: phar:NCTC13077_00142

6. Phosphoglucomutase (rxn33867_c), EC 5.4.2.2, 5.4.2.5
   Glucose-1-phosphate ⇌ D-glucose-6-phosphate  (cytosol)
   Genes: sll:SLITO_v1c08020 or phar:NCTC13077_00909

7. 2-Phospho-D-glycerate 2,3-phosphomutase (rxn35234_c), EC 5.4.2.1, 5.4.2.11, 5.4.2.12
   3-Phosphoglycerate ⇌ 2-Phospho-D-glycerate  (cytosol)
   Genes: btht:H175_328p007

8. 14-3-2-protein (rxn37953_c), EC 4.2.1.11
   2-Phospho-D-glycerate ⇌ H2O + Phosphoenolpyruvate  (cytosol)
   Genes: phar:NCTC13077_00510

9. ATP:pyruvate 2-O-phosphotransferase (rxn35242_c), EC 2.7.1.40
   ADP + Phosphoenolpyruvate + H+ ⇌ ATP + Pyruvate  (cytosol)
   Genes: phar:NCTC13077_01209

10. D-fructose 1,6-diphosphatase (rxn30665_c), EC 3.1.3.11
   1,6-di-O-phosphonato-beta-D-fructofuranose + H2O ⇌ Phosphate + 6-O-phosphonato-beta-D-fructofuranose  (cytosol)
   Genes: phar:NCTC13077_00831

11. 6-phosphofructokinase (rxn38004_c), EC 2.7.1.11
   ATP + 6-O-phosphonato-beta-D-fructofuranose ⇌ ADP + H+ + 1,6-di-O-phosphonato-beta-D-fructofuranose  (cytosol)
   Genes: phar:NCTC13077_01210

12. 1,6-Diphosphofructose aldolase (rxn38097_c), EC 4.1.2.13
   1,6-di-O-phosphonato-beta-D-fructofuranose ⇌ Glycerone-phosphate + Glyceraldehyde3-phosphate  (cytosol)
   Genes: phar:NCTC13077_01373

13. Triosephosphate Isomerase (rxn33035_c), EC 5.3.1.1
   Glyceraldehyde3-phosphate ⇌ Glycerone-phosphate  (cytosol)
   Genes: phar:NCTC13077_00508